L_pla_gurobi (Anna-cell/mimeco): NO3 transport
Organism: an organism or community that the file does not name
1 reaction.
The model file names no subsystems; reactions are grouped by the subsystem or pathway that their identifiers have in BiGG, VMH, KEGG or MetaCyc, so a group may be only a fragment of its pathway.

Boundary reactions, extracellular space, both ways: Nitrate.